ModelinRefCondition_acald (SystemsBioinformatics/cbmpy): Methionine Metabolism
Organism: an organism or community that the file does not name
5 reactions.
The model file names no subsystems; reactions are grouped by the subsystem or pathway that their identifiers have in BiGG, VMH, KEGG or MetaCyc, so a group may be only a fragment of its pathway.

1. homoserine O-trans-acetylase (HSERTA), EC 2.3.1.31
   Acetyl-CoA + L-Homoserine => CoA + O Acetyl L homoserine  (cytosol)

2. adenosylhomocysteinase (AHCi), EC 3.3.1.1
   H2O + S-Adenosyl-L-homocysteine => Adenosine + L-Homocysteine  (cytosol)

3. methionine synthase irreversible (METS), EC 2.1.1.13
   L-Homocysteine + 5-Methyltetrahydrofolate => H+ + 5,6,7,8-Tetrahydrofolate + L-Methionine  (cytosol)

4. methionine adenosyltransferase (METAT), EC 2.5.1.6
   ATP + H2O + L-Methionine => Diphosphate + Phosphate + S-Adenosyl-L-methionine  (cytosol)

5. cystathionine b-lyase (CYSTL), EC 4.4.1.8
   H2O + L-Cystathionine => Pyruvate + L-Homocysteine + Ammonium  (cytosol)